Path2Models BMID000000141424: Geraniol degradation
Organism: Stigmatella aurantiaca (strain DW4/3-1)
12 reactions and 12 genes.
The model assigns no subsystems; reactions are grouped by the KEGG pathway of their KEGG reaction, so a group may be only a fragment of its pathway. Arrows are two-way because the pipeline did not curate directions.

reaction | equation | compartment | EC | gene rule | PMID
3-methylcrotonyl-CoA:acetyl-CoA C-acyltransferase | CoA + 5-methyl-3-oxo-4-hexenoyl-CoA <-> acetyl-CoA(4-) + 3-methylbut-2-enoyl-CoA | intracellular | 2.3.1.16 | STAUR_5906 or STAUR_6082 | -
7-methyl-3-oxo-6-octenoyl-CoA:acetyl-CoA C-acyltransferase | CoA + 7-methyl-3-oxooct-6-enoyl-CoA OK <-> acetyl-CoA(4-) + 5-methylhex-4-enoyl-CoA | intracellular | 2.3.1.-, 2.3.1.16 | STAUR_5906 or STAUR_6082 | -
R08092 | FADH2 + (2E)-5-methylhexa-2,4-dienoyl-CoA <-> 5-methylhex-4-enoyl-CoA + FAD | intracellular | 1.3.99.- | STAUR_5463 or STAUR_8006 | -
3-hydroxy-5-methylhex-4-enoyl-CoA hydro-lyase | H2O + (2E)-5-methylhexa-2,4-dienoyl-CoA <-> 3-hydroxy-5-methylhex-4-enoyl-CoA | intracellular | 4.2.1.-, 4.2.1.17 | STAUR_2900 or STAUR_4320 or STAUR_6081 or STAUR_6944 | -
3-hydroxy-5-methylhex-4-enoyl-CoA:NAD+ oxidoreductase | H(+) + NADH(2-) + 5-methyl-3-oxo-4-hexenoyl-CoA <-> 3-hydroxy-5-methylhex-4-enoyl-CoA + NAD(+) | intracellular | 1.1.1.35 | STAUR_6081 | -
R08087 | H2O + (R)-(+)-citronellal + NAD(+) <-> H(+) + H(+) + NADH(2-) + citronellate | intracellular | 1.2.1.- | STAUR_1742 or STAUR_7161 | -
R08096 | H2O + (S)-(-)-citronellal + NAD(+) <-> H(+) + H(+) + NADH(2-) + citronellate | intracellular | 1.2.1.- | STAUR_1742 or STAUR_7161 | -
alcohol dehydrogenase [NAD(P)+] | (R)-(+)-citronellol + NAD(+) <-> H(+) + NADH(2-) + (R)-(+)-citronellal | intracellular | 1.1.1.- | STAUR_1742 or STAUR_7161 | -
R08084 | H(+) + (R)-(+)-citronellal + NADPH <-> NADP(+) + (R)-(+)-citronellol | intracellular | 1.1.1.183 | STAUR_1742 or STAUR_7161 | -
alcohol dehydrogenase [NAD(P)+] | H(+) + NADH(2-) + (S)-(-)-citronellal <-> NAD(+) + (S)-(-)-citronellol | intracellular | 1.1.1.- | STAUR_1742 or STAUR_7161 | -
R08089 | AH2 + Geranoyl-CoA <-> citronellyll-CoA + an oxidized electron acceptor | intracellular | 1.3.99.- | STAUR_5141 | -
3-hydroxy-3-(4-methylpent-3-en-1-yl)glutaryl-CoA acetate-lyase (7-methyl-3-oxooct-6-enoyl-CoA-forming) | 4 H(+) + acetate + 7-methyl-3-oxooct-6-enoyl-CoA OK <-> 4 H(+) + 3-hydroxy-3-(4-methylpent-3-en-1-yl)glutaryl-CoA(5-) | intracellular | 4.1.3.26, 4.1.3.4 | STAUR_4250 | -

Genes: STAUR_5906, STAUR_6082, STAUR_6081, STAUR_5463, STAUR_8006, STAUR_2900, STAUR_4320, STAUR_6944, STAUR_5141, STAUR_1742, STAUR_7161, STAUR_4250